Metabolic pathways - Gordonia amarae (part 6 of 9)
KEGG pathway gam01100
Organism: Gordonia amarae (Prokaryotes > Bacteria > Actinomycetota > Gordonia)
Genes are placed on KEGG's reference pathway by orthology. The organism may not use every step.
Only part of this genome's gene assignments is listed here.

## Further reactions
- 2-Methoxy-6-all-trans-polyprenyl-1,4-benzoquinol <=> 5-Methoxy-2-methyl-3-(all-trans-polyprenyl)benzene-1,4-diol. S-Adenosyl-L-methionine + 2-Methoxy-6-all-trans-polyprenyl-1,4-benzoquinol <=> S-Adenosyl-L-homocysteine + 5-Methoxy-2-methyl-3-(all-trans-polyprenyl)benzene-1,4-diol (R09737, EC 2.1.1.201). Catalysed by demethylmenaquinone methyltransferase / 2-methoxy-6-polyprenyl-1,4-benzoquinol methylase: GII34_04360.
- Xylitol <=> D-Xylulose. Xylitol + NAD+ <=> D-Xylulose + NADH + H+ (R01896, EC 1.1.1.14). Catalysed by L-iditol 2-dehydrogenase: GII34_13205.
- 3,4-Dihydroxy-L-phenylalanine <=> 4,5-seco-Dopa. 3,4-Dihydroxy-L-phenylalanine + Oxygen <=> 4,5-seco-Dopa (R08836, EC 1.13.11.-). Catalysed by 4,5-DOPA dioxygenase extradiol: GII34_21760.
- 3-Hydroxy-L-kynurenine <=> 3-Hydroxyanthranilate. 3-Hydroxy-L-kynurenine + H2O <=> 3-Hydroxyanthranilate + L-Alanine (R02668, EC 3.7.1.3). Catalysed by kynureninase: GII34_11250.
- Pyruvate <=> L-Alanine. L-Alanine + 2-Oxoglutarate <=> Pyruvate + L-Glutamate (R00258, EC 2.6.1.2). Catalysed by alanine-synthesizing transaminase: GII34_16760, GII34_20320.
- 5,10-Methylenetetrahydromethanopterin <=> 5-Methyl-5,6,7,8-tetrahydromethanopterin. 5,10-Methylenetetrahydromethanopterin + Reduced coenzyme F420 <=> 5-Methyl-5,6,7,8-tetrahydromethanopterin + Coenzyme F420 (R04464, EC 1.5.98.2). Catalysed by 5,10-methylenetetrahydromethanopterin reductase: GII34_07275.
- (6Z,9Z,12Z,15Z,18Z,21Z)-Tetracosahexaenoyl-CoA => (2E,6Z,9Z,12Z,15Z,18Z,21Z)-Tetracosaheptaenoyl-CoA. (6Z,9Z,12Z,15Z,18Z,21Z)-Tetracosahexaenoyl-CoA + Oxygen <=> (2E,6Z,9Z,12Z,15Z,18Z,21Z)-Tetracosaheptaenoyl-CoA + Hydrogen peroxide (R07934, EC 1.3.3.6). Catalysed by acyl-CoA oxidase: GII34_03960.
- (6Z,9Z,12Z,15Z,18Z)-Tetracosapentaenoyl-CoA => (2E,6Z,9Z,12Z,15Z,18Z)-Tetracosahexaenoyl-CoA. (6Z,9Z,12Z,15Z,18Z)-Tetracosapentaenoyl-CoA + Oxygen <=> (2E,6Z,9Z,12Z,15Z,18Z)-Tetracosahexaenoyl-CoA + Hydrogen peroxide (R07950, EC 1.3.3.6). Catalysed by acyl-CoA oxidase: GII34_03960.
- N-Acetyl-L-citrulline <=> L-Citrulline. N-Acetyl-L-citrulline + H2O <=> Acetate + L-Citrulline (R09107, EC 3.5.1.16). Catalysed by acetylornithine deacetylase: GII34_19255.
- Indoleglycerol phosphate <=> Indole. Indoleglycerol phosphate <=> Indole + D-Glyceraldehyde 3-phosphate (R02340, EC 4.2.1.20). Catalysed by tryptophan synthase alpha chain: GII34_13960; tryptophan synthase beta chain: trpB; tryptophan synthase beta chain: GII34_00500.
- Acetate <=> Acetyl-CoA. ATP + Acetate + CoA <=> AMP + Diphosphate + Acetyl-CoA (R00235, EC 6.2.1.1). Catalysed by acetyl-CoA synthetase: acs (GII34_02435), GII34_06725.
- L-Gulonate <=> L-Gulono-1,4-lactone. L-Gulono-1,4-lactone + H2O <=> L-Gulonate (R02933, EC 3.1.1.17). Catalysed by gluconolactonase: GII34_21620.
- 2-Amino-3-carboxymuconate semialdehyde <=> 2-Aminomuconate semialdehyde. 2-Amino-3-carboxymuconate semialdehyde <=> 2-Aminomuconate semialdehyde + CO2 (R04323, EC 4.1.1.45). Catalysed by aminocarboxymuconate-semialdehyde decarboxylase: GII34_13230.
- 5,10-Methylenetetrahydrofolate <=> 5-Methyltetrahydrofolate. 5-Methyltetrahydrofolate + NAD+ <=> 5,10-Methylenetetrahydrofolate + NADH + H+ (R07168, EC 1.5.1.54). Catalysed by methylenetetrahydrofolate reductase (NADH): GII34_14390.
- 2-Oxo-3-hydroxy-4-phosphobutanoate <=> O-Phospho-4-hydroxy-L-threonine. O-Phospho-4-hydroxy-L-threonine + 2-Oxoglutarate <=> 2-Oxo-3-hydroxy-4-phosphobutanoate + L-Glutamate (R05085, EC 2.6.1.52). Catalysed by phosphoserine aminotransferase: GII34_05925.
- Pyridoxine phosphate <=> Pyridoxal phosphate. Pyridoxine phosphate + Oxygen <=> Hydrogen peroxide + Pyridoxal phosphate (R00278, EC 1.4.3.5). Catalysed by pyridoxamine 5'-phosphate oxidase: pdxH (GII34_05940), GII34_11305.
- L-4-Hydroxyphenylglycine + L-Arginine + L-Serine <=> Nocardicin G. 5 ATP + 3 L-4-Hydroxyphenylglycine + L-Arginine + L-Serine + H2O <=> 5 AMP + 5 Diphosphate + Nocardicin G + L-4-Hydroxyphenylglycyl-L-arginine (R10880). Catalysed by MbtH protein: GII34_17865.
- Thiamin monophosphate <=> Thiamine. Thiamin monophosphate + H2O <=> Thiamine + Orthophosphate (R02135, EC 3.1.3.100). Catalysed by ribosome biogenesis GTPase / thiamine phosphate phosphatase: rsgA (GII34_07520), rsgA (GII34_17320).
- 2-trans,6-trans-Farnesal <=> Farnesoic acid. 2-trans,6-trans-Farnesal + NAD+ + H2O <=> Farnesoic acid + NADH + H+ (R08146, EC 1.2.1.3). Catalysed by aldehyde dehydrogenase (NAD+): GII34_03595, GII34_05165, GII34_06975, GII34_07470, GII34_07510, GII34_09830, GII34_13220, GII34_13240, GII34_18295, GII34_18575, GII34_19740, GII34_19815.
- L-Threonine <=> 2-Oxobutanoate. L-Threonine <=> 2-Oxobutanoate + Ammonia (R00996, EC 4.3.1.19). Catalysed by threonine dehydratase: GII34_07785, ilvA.
- S-Adenosyl-L-homocysteine <=> S-Ribosyl-L-homocysteine. S-Adenosyl-L-homocysteine + H2O <=> S-Ribosyl-L-homocysteine + Adenine (R00194, EC 3.2.2.9). Catalysed by adenosylhomocysteine nucleosidase: GII34_16590.
- Ammonia <=> L-Glutamine. ATP + L-Glutamate + Ammonia <=> ADP + Orthophosphate + L-Glutamine (R00253, EC 6.3.1.2). Catalysed by glutamine synthetase: glnT (GII34_01325), GII34_06055, glnA (GII34_14650), glnA (GII34_14675).
- Propanoyl-CoA <=> Propenoyl-CoA. Propanoyl-CoA + Oxygen <=> Propenoyl-CoA + Hydrogen peroxide (R12356, EC 1.3.3.6). Catalysed by acyl-CoA oxidase: GII34_03960.
- 3-Oxopropanoate <=> Acetyl-CoA. 3-Oxopropanoate + CoA + NAD+ <=> Acetyl-CoA + CO2 + NADH + H+ (R00705, EC 1.2.1.18, 1.2.1.27). Catalysed by malonate-semialdehyde dehydrogenase (acetylating) / methylmalonate-semialdehyde dehydrogenase: mmsA (GII34_04700), mmsA (GII34_21805).
- 3-Oxopropanoate <=> Acetyl-CoA. 3-Oxopropanoate + CoA + NADP+ <=> Acetyl-CoA + CO2 + NADPH + H+ (R00706, EC 1.2.1.18). Catalysed by malonate-semialdehyde dehydrogenase (acetylating) / methylmalonate-semialdehyde dehydrogenase: mmsA.
- O-Phospho-L-homoserine <=> L-Threonine. O-Phospho-L-homoserine + H2O <=> L-Threonine + Orthophosphate (R01466, EC 4.2.3.1). Catalysed by threonine synthase: GII34_08540, GII34_11320.
- N-Acylsphingosine <=> Sphingosine. N-Acylsphingosine + H2O <=> Fatty acid + Sphingosine (R01494, EC 3.5.1.23). Catalysed by neutral ceramidase: GII34_09040.
- Octaketide bicyclic intermediate <=> (S)-Chiral alcohol. Octaketide bicyclic intermediate + NADPH + H+ <=> (S)-Chiral alcohol + NADP+ (R09306, EC 1.1.1.-). Catalysed by ketoreductase RED1: GII34_16830.
- (S)-Chiral alcohol <=> (S)-Hemiketal (R09307). Catalysed by ketoreductase RED1: GII34_16830.
- (S)-Hemiketal <=> (S)-DNPA. (S)-Hemiketal <=> (S)-DNPA + H2O (R09308, EC 4.2.1.-). Catalysed by ketoreductase RED1: GII34_16830.
- Acetyl-CoA <=> Acetyl-[acyl-carrier protein]. Acetyl-CoA + Acyl-carrier protein <=> CoA + Acetyl-[acyl-carrier protein] (R01624, EC 2.3.1.-). Catalysed by fatty acid synthase, bacteria type: GII34_08965.
- 3-Aminopropanal <=> beta-Alanine. 3-Aminopropanal + NAD+ + H2O <=> beta-Alanine + NADH + H+ (R00904, EC 1.2.1.3). Catalysed by aldehyde dehydrogenase (NAD+): GII34_03595, GII34_05165, GII34_06975, GII34_07470, GII34_07510, GII34_09830, GII34_13220, GII34_13240, GII34_18295, GII34_18575, GII34_19740, GII34_19815.
- 8-Amino-7-(carboxyamino)nonanoate <=> Dethiobiotin. 8-Amino-7-(carboxyamino)nonanoate + ATP <=> Dethiobiotin + ADP + Orthophosphate (R12934, EC 6.3.3.3). Catalysed by dethiobiotin synthetase: bioD.
- L-Glutamate + L-Cysteine <=> gamma-L-Glutamyl-L-cysteine. ATP + L-Glutamate + L-Cysteine <=> ADP + Orthophosphate + gamma-L-Glutamyl-L-cysteine (R00894, EC 6.3.2.2). Catalysed by glutamate---cysteine ligase / carboxylate-amine ligase: GII34_03195.
- S-(Hercyn-2-yl)-L-cysteine S-oxide <=> Ergothioneine. S-(Hercyn-2-yl)-L-cysteine S-oxide + Reduced acceptor <=> Ergothioneine + Pyruvate + Ammonia + Acceptor (R11023, EC 4.4.1.36). Catalysed by hercynylcysteine S-oxide lyase: GII34_00370.
- GDP-mannose <=> GDP-4-dehydro-6-deoxy-D-mannose. GDP-mannose <=> GDP-4-dehydro-6-deoxy-D-mannose + H2O (R00888, EC 4.2.1.47). Catalysed by GDPmannose 4,6-dehydratase: GII34_04305, GII34_04310.
- 1D-myo-Inositol 3-phosphate <=> myo-Inositol. 1D-myo-Inositol 3-phosphate + H2O <=> myo-Inositol + Orthophosphate (R01187, EC 3.1.3.25). Catalysed by myo-inositol-1(or 4)-monophosphatase: GII34_10435, GII34_14000, GII34_16465.
- gamma-Glutamyl-gamma-aminobutyraldehyde <=> 4-(L-gamma-Glutamylamino)butanoate. gamma-Glutamyl-gamma-aminobutyraldehyde + NAD+ + H2O <=> 4-(L-gamma-Glutamylamino)butanoate + NADH + H+ (R07417, EC 1.2.1.99). Catalysed by 4-(gamma-glutamylamino)butanal dehydrogenase: GII34_12995.
- gamma-Glutamyl-gamma-aminobutyraldehyde <=> 4-(L-gamma-Glutamylamino)butanoate. gamma-Glutamyl-gamma-aminobutyraldehyde + NADP+ + H2O <=> 4-(L-gamma-Glutamylamino)butanoate + NADPH + H+ (R07418, EC 1.2.1.99). Catalysed by 4-(gamma-glutamylamino)butanal dehydrogenase: GII34_12995.
- sn-Glycerol 3-phosphate <=> 1-Acyl-sn-glycerol 3-phosphate. sn-Glycerol 3-phosphate + Acyl-CoA <=> 1-Acyl-sn-glycerol 3-phosphate + CoA (R00851, EC 2.3.1.15). Catalysed by glycerol-3-phosphate O-acyltransferase: GII34_09055.
- 1-Acyl-sn-glycerol 3-phosphate <=> Phosphatidate. Phosphatidate + CoA <=> 1-Acyl-sn-glycerol 3-phosphate + Acyl-CoA (R02241, EC 2.3.1.51). Catalysed by 1-acyl-sn-glycerol-3-phosphate acyltransferase: GII34_00330, GII34_14435, GII34_21855.
- 1,2-Diacyl-sn-glycerol <=> Triacylglycerol. Triacylglycerol + CoA <=> 1,2-Diacyl-sn-glycerol + Acyl-CoA (R02251, EC 2.3.1.20). Catalysed by wax synthase / diacylglycerol O-acyltransferase: GII34_05515, GII34_06265, GII34_07500, GII34_09065, GII34_09140, GII34_09155, GII34_17355, GII34_20310, GII34_21955; diacylglycerol O-acyltransferase / trehalose O-mycolyltransferase / mycolyltransferase Ag85: GII34_01480, GII34_03390, GII34_14095, GII34_17485, GII34_17845, GII34_17855, GII34_18145, GII34_21730, GII34_22590.
- cis-4-Hydroxy-D-proline <=> 1-Pyrroline-4-hydroxy-2-carboxylate. cis-4-Hydroxy-D-proline + Acceptor <=> 1-Pyrroline-4-hydroxy-2-carboxylate + Reduced acceptor (R11428, EC 1.5.99.-). Catalysed by D-hydroxyproline dehydrogenase subunit beta: GII34_11220.
- 1-Pyrroline-4-hydroxy-2-carboxylate <=> 2,5-Dioxopentanoate. 1-Pyrroline-4-hydroxy-2-carboxylate + H2O <=> 2,5-Dioxopentanoate + Ammonia (R02280, EC 3.5.4.22). Catalysed by 1-pyrroline-4-hydroxy-2-carboxylate deaminase: GII34_11240.
- 2,5-Dioxopentanoate <=> 2-Oxoglutarate. 2,5-Dioxopentanoate + NADP+ + H2O <=> 2-Oxoglutarate + NADPH + H+ (R00264, EC 1.2.1.3). Catalysed by aldehyde dehydrogenase (NAD+): GII34_03595, GII34_05165, GII34_06975, GII34_07470, GII34_07510, GII34_09830, GII34_13220, GII34_13240, GII34_18295, GII34_18575, GII34_19740, GII34_19815.
- delta-Carotene <=> alpha-Carotene (R06962, EC 5.5.1.19). Catalysed by lycopene beta-cyclase: GII34_12265.
- L-Arogenate <=> L-Phenylalanine. L-Arogenate <=> L-Phenylalanine + H2O + CO2 (R00691, EC 4.2.1.51). Catalysed by prephenate dehydratase: pheA.
- O-Acetyl-L-serine + Hydrogen sulfide <=> L-Cysteine. O-Acetyl-L-serine + Hydrogen sulfide <=> L-Cysteine + Acetate (R00897, EC 2.5.1.47). Catalysed by cysteine synthase: GII34_04050.
- Sphingosine 1-phosphate <=> Ethanolamine phosphate. Sphingosine 1-phosphate <=> Ethanolamine phosphate + Hexadecenal (R06516, EC 4.1.2.27). Catalysed by sphinganine-1-phosphate aldolase: GII34_21070.
- Benzene <=> Phenol. Benzene + Oxygen + NADH + H+ <=> Phenol + NAD+ + H2O (R10042, EC 1.14.13.244). Catalysed by phenol/toluene 2-monooxygenase (NADH) P3/A3: GII34_22050; phenol/toluene 2-monooxygenase (NADH) P1/A1: GII34_22060; phenol/toluene 2-monooxygenase (NADH) P2/A2: GII34_22055; phenol/toluene 2-monooxygenase (NADH) P4/A4: GII34_22045; phenol/toluene 2-monooxygenase (NADH) P5/A5: GII34_22040.
- Phenol <=> Catechol. Phenol + Oxygen + NADH + H+ <=> Catechol + NAD+ + H2O (R10043, EC 1.14.13.244). Catalysed by phenol/toluene 2-monooxygenase (NADH) P3/A3: GII34_22050; phenol/toluene 2-monooxygenase (NADH) P1/A1: GII34_22060; phenol/toluene 2-monooxygenase (NADH) P2/A2: GII34_22055; phenol/toluene 2-monooxygenase (NADH) P4/A4: GII34_22045; phenol/toluene 2-monooxygenase (NADH) P5/A5: GII34_22040.
- Betaine aldehyde <=> Betaine. Betaine aldehyde + NAD+ + H2O <=> Betaine + NADH + 2 H+ (R02565, EC 1.2.1.8). Catalysed by betaine-aldehyde dehydrogenase: GII34_03515.
- Betaine aldehyde <=> Betaine. Betaine aldehyde + NADP+ + H2O <=> Betaine + NADPH + 2 H+ (R02566, EC 1.2.1.8). Catalysed by betaine-aldehyde dehydrogenase: GII34_03515.
- Nitrite <=> Ammonia. Ammonia + 3 NADP+ + 2 H2O <=> Nitrite + 3 NADPH + 3 H+ (R00789, EC 1.7.1.4). Catalysed by nitrite reductase [NAD(P)H] small subunit: GII34_04915; nitrite reductase [NAD(P)H] large subunit: GII34_04910.
- D-Arginine <=> 5-Guanidino-2-oxopentanoate. D-Arginine + Acceptor + H2O <=> 5-Guanidino-2-oxopentanoate + Ammonia + Reduced acceptor (R11018, EC 1.4.99.6). Catalysed by D-arginine dehydrogenase: GII34_22110.
- Hexadecanoic acid <=> Palmitoyl-CoA. ATP + Hexadecanoic acid + CoA <=> AMP + Palmitoyl-CoA + Diphosphate (R01280, EC 6.2.1.3). Catalysed by long-chain-fatty-acid---CoA ligase: GII34_07460, GII34_07505, GII34_08945, GII34_09135, GII34_09150, GII34_10170, GII34_14465, GII34_15110, GII34_17745, GII34_18650, GII34_21410, GII34_21885.
- Ubiquinone + NADH + H+ => Ubiquinol + NAD+. Ubiquinone + NADH + H+ + 4 H+ <=> Ubiquinol + NAD+ + 4 H+ (R11945, EC 7.1.1.2). Catalysed by NADH-quinone oxidoreductase subunit A: GII34_21535; NADH-quinone oxidoreductase subunit B: GII34_21540; NADH-quinone oxidoreductase subunit C: GII34_21545; NADH-quinone oxidoreductase subunit D: GII34_21550; NADH-quinone oxidoreductase subunit G: GII34_21560; NADH-quinone oxidoreductase subunit H: nuoH (GII34_21565); NADH-quinone oxidoreductase subunit I: nuoI (GII34_21570); NADH-quinone oxidoreductase subunit J: GII34_21575; NADH-quinone oxidoreductase subunit K: nuoK (GII34_21580); NADH-quinone oxidoreductase subunit L: nuoL (GII34_21585); NADH-quinone oxidoreductase subunit M: GII34_21590; NADH-quinone oxidoreductase subunit N: nuoN (GII34_21595).
- D-Ribose 5-phosphate <=> 5-Phospho-alpha-D-ribose 1-diphosphate. ATP + D-Ribose 5-phosphate <=> AMP + 5-Phospho-alpha-D-ribose 1-diphosphate (R01049, EC 2.7.6.1). Catalysed by ribose-phosphate pyrophosphokinase: GII34_06770.
- D-Ribose 5-phosphate + D-Glyceraldehyde 3-phosphate + L-Glutamine <=> Pyridoxal phosphate. D-Ribose 5-phosphate + D-Glyceraldehyde 3-phosphate + L-Glutamine <=> Pyridoxal phosphate + L-Glutamate + 3 H2O + Orthophosphate (R10089, EC 4.3.3.6). Catalysed by pyridoxal 5'-phosphate synthase pdxS subunit: pdxS (GII34_10785); pyridoxal 5'-phosphate synthase pdxT subunit: pdxT (GII34_10810).
- 2-Oxoadipate <=> Glutaryl-CoA. 2-Oxoadipate + CoA + NAD+ <=> Glutaryl-CoA + CO2 + NADH + H+ (R01933, EC 1.2.1.-). Catalysed by dihydrolipoyl dehydrogenase: lpdA.
- Malonyl-[acyl-carrier protein] + Hexadecanoyl-[acp] <=> 3-Oxostearoyl-[acp]. Hexadecanoyl-[acp] + Malonyl-[acyl-carrier protein] <=> 3-Oxostearoyl-[acp] + Acyl-carrier protein + CO2 (R07762, EC 2.3.1.-). Catalysed by fatty acid synthase, bacteria type: GII34_08965.
- 3-Oxostearoyl-[acp] <=> (3R)-3-Hydroxyoctadecanoyl-[acyl-carrier protein]. 3-Oxostearoyl-[acp] + NADPH + H+ <=> (3R)-3-Hydroxyoctadecanoyl-[acyl-carrier protein] + NADP+ (R07763, EC 1.1.1.100, 2.3.1.-). Catalysed by 3-oxoacyl-[acyl-carrier protein] reductase: GII34_02930, GII34_06735, GII34_06780, GII34_07280, GII34_13210, GII34_17725, GII34_18255, GII34_18965, fabG, GII34_22315, GII34_22405; fatty acid synthase, bacteria type: GII34_08965.
- (3R)-3-Hydroxyoctadecanoyl-[acyl-carrier protein] <=> (2E)-Octadecenoyl-[acp]. (3R)-3-Hydroxyoctadecanoyl-[acyl-carrier protein] <=> (2E)-Octadecenoyl-[acp] + H2O (R07764, EC 2.3.1.-). Catalysed by fatty acid synthase, bacteria type: GII34_08965.
- (2E)-Octadecenoyl-[acp] <=> Octadecanoyl-[acyl-carrier protein]. (2E)-Octadecenoyl-[acp] + NADH + H+ <=> Octadecanoyl-[acyl-carrier protein] + NAD+ (R07765, EC 2.3.1.-). Catalysed by fatty acid synthase, bacteria type: GII34_08965.
- Retinol <=> Retinal. Retinol + NAD+ <=> Retinal + NADH + H+ (R02124, EC 1.1.1.1). Catalysed by S-(hydroxymethyl)glutathione dehydrogenase / alcohol dehydrogenase: GII34_14940, GII34_20080; alcohol dehydrogenase, propanol-preferring: GII34_01050, GII34_17185.
- CoA <=> Acyl-carrier protein. CoA + Apo-[acyl-carrier protein] <=> Adenosine 3',5'-bisphosphate + Acyl-carrier protein (R01625, EC 2.7.8.7). Catalysed by holo-[acyl-carrier protein] synthase: GII34_08970.
- Pantetheine 4'-phosphate <=> Dephospho-CoA. Dephospho-CoA + H2O <=> Pantetheine 4'-phosphate + AMP (R03036, EC 3.6.1.9). Catalysed by nucleoside triphosphate diphosphatase: GII34_06830.
- Hexadecanoyl-[acp] <=> Hexadecenoyl-[acyl-carrier protein]. Hexadecanoyl-[acp] + 2 Reduced ferredoxin + Oxygen + 2 H+ <=> Hexadecenoyl-[acyl-carrier protein] + 2 Oxidized ferredoxin + 2 H2O (R08161, EC 1.14.19.2). Catalysed by acyl-[acyl-carrier protein] desaturase: GII34_05505, GII34_07175, GII34_09920.
- Hexadecanoyl-[acp] <=> Palmitoyl-CoA. Hexadecanoyl-[acp] + CoA <=> Palmitoyl-CoA + Acyl-carrier protein (R10700, EC 2.3.1.-). Catalysed by fatty acid synthase, bacteria type: GII34_08965.
- Acetoacetyl-CoA <=> Acetoacetate. ATP + Acetoacetate + CoA <=> AMP + Diphosphate + Acetoacetyl-CoA (R01357, EC 6.2.1.16). Catalysed by acetoacetyl-CoA synthetase: GII34_04795.
- Acetoacetyl-CoA <=> (S)-3-Hydroxybutanoyl-CoA. (S)-3-Hydroxybutanoyl-CoA + NADP+ <=> Acetoacetyl-CoA + NADPH + H+ (R01976, EC 1.1.1.157). Catalysed by 3-hydroxybutyryl-CoA dehydrogenase: GII34_02125, GII34_09765, GII34_12775, GII34_16845.
- (S)-3-Hydroxybutanoyl-CoA <=> (R)-3-Hydroxybutanoyl-CoA (R03276, EC 5.1.2.3). Catalysed by 3-hydroxyacyl-CoA dehydrogenase / enoyl-CoA hydratase / 3-hydroxybutyryl-CoA epimerase: GII34_01835.
- (R)-3-Hydroxybutanoyl-CoA <=> Poly-beta-hydroxybutyrate. n (R)-3-Hydroxybutanoyl-CoA <=> Poly-beta-hydroxybutyrate + n CoA (R04254, EC 2.3.1.304). Catalysed by poly[(R)-3-hydroxyalkanoate] polymerase subunit PhaC: GII34_16395.
- 3-Oxopropanoate <=> beta-Alanine. beta-Alanine + 2-Oxoglutarate <=> 3-Oxopropanoate + L-Glutamate (R00908, EC 2.6.1.19, 2.6.1.55). Catalysed by 4-aminobutyrate aminotransferase: GII34_11330; 4-aminobutyrate aminotransferase / (S)-3-amino-2-methylpropionate transaminase / 5-aminovalerate transaminase: gabT; taurine---2-oxoglutarate transaminase: GII34_21810.
- Propanoyl-CoA <=> Propanoyl phosphate. Propanoyl-CoA + Orthophosphate <=> Propanoyl phosphate + CoA (R00921, EC 2.3.1.8). Catalysed by phosphate acetyltransferase: GII34_20560.
- Propanoyl-CoA <=> 2-Methylacetoacetyl-CoA. Propanoyl-CoA + Acetyl-CoA <=> CoA + 2-Methylacetoacetyl-CoA (R00927, EC 2.3.1.16). Catalysed by acetyl-CoA acyltransferase: GII34_05015, GII34_16950, GII34_18630, GII34_18645.
- Propanoyl-CoA <=> Enzyme N6-(S-propyldihydrolipoyl)lysine. Propanoyl-CoA + Enzyme N6-(dihydrolipoyl)lysine <=> CoA + Enzyme N6-(S-propyldihydrolipoyl)lysine (R10998, EC 2.3.1.168). Catalysed by 2-oxoisovalerate dehydrogenase E2 component (dihydrolipoyl transacylase): GII34_19710.
- 2-Chloro-3-oxoadipate <=> 2,5-Dichloro-4-oxohex-2-enedioate. 2,5-Dichloro-4-oxohex-2-enedioate + 2 NADH + 2 H+ <=> 2-Chloro-3-oxoadipate + Hydrochloric acid + 2 NAD+ (R06848, EC 1.3.1.32). Catalysed by maleylacetate reductase: GII34_02380, GII34_07125, GII34_22305.
- 2,5-Dichloro-4-oxohex-2-enedioate <=> 2,5-Dichloro-carboxymethylenebut-2-en-4-olide. 2,5-Dichloro-carboxymethylenebut-2-en-4-olide + H2O <=> 2,5-Dichloro-4-oxohex-2-enedioate (R06835, EC 3.1.1.45). Catalysed by carboxymethylenebutenolidase: GII34_10330.
- L-Glutamate <=> L-Glutamine. L-Glutamine + H2O <=> L-Glutamate + Ammonia (R00256, EC 3.5.1.2, 6.3.5.5). Catalysed by glutaminase: glsA (GII34_08740); carbamoyl-phosphate synthase large subunit: carB; carbamoyl-phosphate synthase small subunit: carA; phosphoribosylformylglycinamidine synthase subunit PurQ / glutaminase: purQ.
- L-Glutamate <=> D-Glutamate (R00260, EC 5.1.1.3). Catalysed by glutamate racemase: GII34_08850.
- 2-Oxoglutarate <=> L-Glutamate. 2 L-Glutamate + NADP+ <=> L-Glutamine + 2-Oxoglutarate + NADPH + H+ (R00114, EC 1.4.1.13). Catalysed by glutamate synthase (NADPH) large chain: GII34_08565, gltB; glutamate synthase (NADPH) small chain: gltD.
- L-Glutamate <=> (S)-1-Pyrroline-5-carboxylate. (S)-1-Pyrroline-5-carboxylate + NAD+ + 2 H2O <=> L-Glutamate + NADH + H+ (R00707, EC 1.2.1.88). Catalysed by RHH-type transcriptional regulator, proline utilization regulon repressor / proline dehydrogenase / delta 1-pyrroline-5-carboxylate dehydrogenase: GII34_21765.
- 2-Oxoglutarate <=> L-Glutamate. L-Glutamate + NAD+ + H2O <=> 2-Oxoglutarate + Ammonia + NADH + H+ (R00243, EC 1.4.1.2). Catalysed by glutamate dehydrogenase: GII34_09260.
- L-erythro-4-Hydroxyglutamate <=> L-1-Pyrroline-3-hydroxy-5-carboxylate. L-1-Pyrroline-3-hydroxy-5-carboxylate + NAD+ + 2 H2O <=> L-erythro-4-Hydroxyglutamate + NADH + H+ (R04444, EC 1.2.1.88). Catalysed by RHH-type transcriptional regulator, proline utilization regulon repressor / proline dehydrogenase / delta 1-pyrroline-5-carboxylate dehydrogenase: GII34_21765.
- L-erythro-4-Hydroxyglutamate <=> L-1-Pyrroline-3-hydroxy-5-carboxylate. L-1-Pyrroline-3-hydroxy-5-carboxylate + NADP+ + 2 H2O <=> L-erythro-4-Hydroxyglutamate + NADPH + H+ (R04445, EC 1.2.1.88). Catalysed by RHH-type transcriptional regulator, proline utilization regulon repressor / proline dehydrogenase / delta 1-pyrroline-5-carboxylate dehydrogenase: GII34_21765.
- L-erythro-4-Hydroxyglutamate <=> L-4-Hydroxyglutamate semialdehyde. L-erythro-4-Hydroxyglutamate + NADH + H+ <=> L-4-Hydroxyglutamate semialdehyde + NAD+ + H2O (R05051, EC 1.2.1.88). Catalysed by RHH-type transcriptional regulator, proline utilization regulon repressor / proline dehydrogenase / delta 1-pyrroline-5-carboxylate dehydrogenase: GII34_21765.
- Glyoxylate <=> Glycolate. Glycolate + Acceptor <=> Glyoxylate + Reduced acceptor (R00476, EC 1.1.99.14). Catalysed by glycolate dehydrogenase FAD-linked subunit: GII34_03490, GII34_16410.
- Pyruvate <=> (S)-Lactate. (S)-Lactate + 2 Ferricytochrome c <=> Pyruvate + 2 Ferrocytochrome c + 2 H+ (R00196, EC 1.1.2.3). Catalysed by L-lactate dehydrogenase (cytochrome): GII34_08790, GII34_22000.
- (S)-Lactate <=> Acetate. (S)-Lactate + Oxygen <=> Acetate + CO2 + H2O (R00319, EC 1.13.12.4). Catalysed by lactate 2-monooxygenase: GII34_01635.
- Acetate <=> Acetyl adenylate. ATP + Acetate <=> Diphosphate + Acetyl adenylate (R00316, EC 6.2.1.1). Catalysed by acetyl-CoA synthetase: acs, GII34_06725.
- Acetyl adenylate <=> Acetyl-CoA. Acetyl adenylate + CoA <=> AMP + Acetyl-CoA (R00236, EC 6.2.1.1). Catalysed by acetyl-CoA synthetase: acs, GII34_06725.
- Acetaldehyde <=> Acetate. Acetaldehyde + NAD+ + H2O <=> Acetate + NADH + H+ (R00710, EC 1.2.1.3). Catalysed by aldehyde dehydrogenase (NAD+): GII34_03595, GII34_05165, GII34_06975, GII34_07470, GII34_07510, GII34_09830, GII34_13220, GII34_13240, GII34_18295, GII34_18575, GII34_19740, GII34_19815.
- Acetaldehyde <=> Acetate. Acetaldehyde + NADP+ + H2O <=> Acetate + NADPH + H+ (R00711, EC 1.2.1.-). Catalysed by aldehyde dehydrogenase: GII34_23000.
- Acetyl phosphate <=> Acetate. Acetyl phosphate + H2O <=> Acetate + Orthophosphate (R00317, EC 3.6.1.7). Catalysed by acylphosphatase: GII34_09525.
- Pyruvate <=> Acetyl-CoA. Pyruvate + CoA + NAD+ <=> Acetyl-CoA + CO2 + NADH + H+ (R00209, EC 1.2.1.104). Catalysed by pyruvate dehydrogenase E1 component: aceE (GII34_14900); dihydrolipoyl dehydrogenase: lpdA; pyruvate dehydrogenase E2 component (dihydrolipoyllysine-residue acetyltransferase): sucB (GII34_14610).
- Pyruvate <=> (S)-Lactate. (S)-Lactate + NAD+ <=> Pyruvate + NADH + H+ (R00703, EC 1.1.1.27). Catalysed by L-lactate dehydrogenase: GII34_04450.
- Pyruvate <=> L-Cysteine. L-Cysteine + H2O <=> Hydrogen sulfide + Pyruvate + Ammonia (R00782, EC 4.4.1.13). Catalysed by cysteine-S-conjugate beta-lyase: GII34_00490.
- L-Cystine <=> Thiocysteine. L-Cystine + H2O <=> Pyruvate + Ammonia + Thiocysteine (R02408, EC 4.4.1.13). Catalysed by cysteine-S-conjugate beta-lyase: GII34_00490.
- D-Alanine <=> D-Alanyl-D-alanine. ATP + 2 D-Alanine <=> ADP + Orthophosphate + D-Alanyl-D-alanine (R01150, EC 6.3.2.4). Catalysed by D-alanine-D-alanine ligase: GII34_21495.
- Pyruvate <=> Mercaptopyruvate. Mercaptopyruvate + Thioredoxin <=> Hydrogen sulfide + Pyruvate + Thioredoxin disulfide (R03105, EC 2.8.1.2). Catalysed by thiosulfate/3-mercaptopyruvate sulfurtransferase: GII34_05435, GII34_08120, GII34_21080.
- L-Cysteine + [Enzyme]-cysteine <=> [Enzyme]-S-sulfanylcysteine. [Enzyme]-cysteine + L-Cysteine <=> [Enzyme]-S-sulfanylcysteine + L-Alanine (R07460, EC 2.8.1.7). Catalysed by cysteine desulfurase: GII34_15775.
- 3-Sulfino-L-alanine <=> Hypotaurine. 3-Sulfino-L-alanine <=> Hypotaurine + CO2 (R02466, EC 4.1.1.15). Catalysed by glutamate decarboxylase: GII34_11905.
- Taurine <=> L-Cysteate. L-Cysteate <=> Taurine + CO2 (R01682, EC 4.1.1.15). Catalysed by glutamate decarboxylase: GII34_11905.
- Taurine <=> Sulfoacetaldehyde. Taurine + 2-Oxoglutarate <=> Sulfoacetaldehyde + L-Glutamate (R01684, EC 2.6.1.55). Catalysed by taurine---2-oxoglutarate transaminase: GII34_21810.
- Phosphoenolpyruvate <=> Pyruvate. Nucleoside triphosphate + Pyruvate <=> NDP + Phosphoenolpyruvate (R02320, EC 2.7.1.40). Catalysed by pyruvate kinase: pyk.
- Phosphoenolpyruvate <=> Enolpyruvoyl-2-diphospho-5'-guanosine. Phosphoenolpyruvate + GTP <=> Enolpyruvoyl-2-diphospho-5'-guanosine + Diphosphate (R12646, EC 2.7.7.105). Catalysed by 2-phospho-L-lactate/phosphoenolpyruvate guanylyltransferase: cofC.
- Enolpyruvoyl-2-diphospho-5'-guanosine <=> Dehydro coenzyme F420-0. Enolpyruvoyl-2-diphospho-5'-guanosine + 7,8-Didemethyl-8-hydroxy-5-deazariboflavin <=> GMP + Dehydro coenzyme F420-0 (R12648, EC 2.7.8.28). Catalysed by LPPG:FO 2-phospho-L-lactate transferase: GII34_16025.
- Dehydro coenzyme F420-0 <=> Coenzyme F420-0. Coenzyme F420-0 + FMN <=> Dehydro coenzyme F420-0 + Reduced FMN (R12720, EC 1.3.8.17). Catalysed by dehydro coenzyme F420 reductase / coenzyme F420-0:L-glutamate ligase / coenzyme F420-1:gamma-L-glutamate ligase: GII34_16030.
- Oxaloacetate <=> L-Aspartate. L-Aspartate + H2O + Oxygen <=> Oxaloacetate + Ammonia + Hydrogen peroxide (R00357, EC 1.4.3.16). Catalysed by L-aspartate oxidase: nadB.
- 2-Oxoglutarate <=> Succinyl-CoA. 2-Oxoglutarate + CoA + NAD+ <=> Succinyl-CoA + CO2 + NADH + H+ (R08549, EC 1.2.1.105). Catalysed by dihydrolipoyl dehydrogenase: lpdA; multifunctional 2-oxoglutarate metabolism enzyme: GII34_08470.
- D-Glutamate <=> D-Glutamine. D-Glutamine + H2O <=> D-Glutamate + Ammonia (R01579, EC 3.5.1.2). Catalysed by glutaminase: glsA; phosphoribosylformylglycinamidine synthase subunit PurQ / glutaminase: purQ.
- (3S)-Citramalyl-CoA <=> (S)-2-Methylmalate. Succinyl-CoA + (S)-2-Methylmalate <=> Succinate + (3S)-Citramalyl-CoA (R03154, EC 2.8.3.22). Catalysed by itaconate CoA-transferase: GII34_05115, GII34_19900, GII34_22320.
- Lanosterol <=> 4,4-Dimethyl-5alpha-cholesta-8,14,24-trien-3beta-ol. Lanosterol + 6 Reduced ferredoxin + 6 H+ + 3 Oxygen <=> 4,4-Dimethyl-5alpha-cholesta-8,14,24-trien-3beta-ol + Formate + 6 Oxidized ferredoxin + 4 H2O (R12323, EC 1.14.15.36). Catalysed by sterol 14alpha-demethylase: GII34_18275.
- 5'-Methylthioadenosine <=> 5'-S-Methyl-5'-thioinosine. 5'-Methylthioadenosine + H2O <=> 5'-S-Methyl-5'-thioinosine + Ammonia (R09660, EC 3.5.4.31). Catalysed by 5-methylthioadenosine/S-adenosylhomocysteine deaminase: GII34_11375.
- 2-Methylpropanoyl-CoA <=> 2-Methylprop-2-enoyl-CoA. 2-Methylpropanoyl-CoA + Acceptor <=> 2-Methylprop-2-enoyl-CoA + Reduced acceptor (R02661, EC 1.3.8.5, 1.3.8.7). Catalysed by acyl-CoA dehydrogenase: GII34_00420, GII34_01645, GII34_05110, GII34_15125, GII34_16915, GII34_18220, GII34_21910; short-chain 2-methylacyl-CoA dehydrogenase: GII34_04780.
- 2-Methylprop-2-enoyl-CoA <=> (S)-3-Hydroxyisobutyryl-CoA. 2-Methylprop-2-enoyl-CoA + H2O <=> (S)-3-Hydroxyisobutyryl-CoA (R04224, EC 4.2.1.17). Catalysed by enoyl-CoA hydratase: GII34_03385, GII34_15870; 3-hydroxyacyl-CoA dehydrogenase / enoyl-CoA hydratase / 3-hydroxybutyryl-CoA epimerase: GII34_01835.
- (S)-3-Hydroxyisobutyrate <=> (S)-Methylmalonate semialdehyde. (S)-3-Hydroxyisobutyrate + NAD+ <=> (S)-Methylmalonate semialdehyde + NADH + H+ (R05066, EC 1.1.1.31). Catalysed by 3-hydroxyisobutyrate dehydrogenase: mmsB (GII34_04710), GII34_18580.
- (S)-Methylmalonate semialdehyde <=> Propanoyl-CoA. (S)-Methylmalonate semialdehyde + CoA + NAD+ <=> Propanoyl-CoA + CO2 + NADH + H+ (R00935, EC 1.2.1.27). Catalysed by malonate-semialdehyde dehydrogenase (acetylating) / methylmalonate-semialdehyde dehydrogenase: mmsA.
- (S)-Methylmalonate semialdehyde <=> Methylmalonate. (S)-Methylmalonate semialdehyde + NAD+ + H2O <=> Methylmalonate + NADH + H+ (R03869, EC 1.2.1.3). Catalysed by aldehyde dehydrogenase (NAD+): GII34_03595, GII34_05165, GII34_06975, GII34_07470, GII34_07510, GII34_09830, GII34_13220, GII34_13240, GII34_18295, GII34_18575, GII34_19740, GII34_19815.
